# Other types of O-glycan biosynthesis - Rhodococcus pyridinivorans TG9
KEGG pathway rby00514
Organism: Rhodococcus pyridinivorans TG9 (Prokaryotes > Bacteria > Actinomycetota > Rhodococcus)
Genes are placed on KEGG's reference pathway by orthology. The organism may not use every step.
Class: Metabolism > Glycan biosynthesis and metabolism

[Reactions]
Dolichyl phosphate D-mannose + [Protein]-L-serine <=> Dolichyl phosphate + G13027 (R07620, EC 2.4.1.109). Catalysed by dolichyl-phosphate-mannose-protein mannosyltransferase: CEJ39_07905.
